One subsystem of SRR9220139.asm1 (Gibbons-Lab/2021_microbiome_course_data), a genome-scale metabolic model of an organism or community that the file does not name: 32 reactions and 63 genes.
The model file names no subsystems; reactions are grouped by the subsystem or pathway that their identifiers have in BiGG, VMH, KEGG or MetaCyc, so a group may be only a fragment of its pathway.

1. 6-phospho-beta-glucosidase, EC 3.2.1.86
   H2O + Salicin 6-phosphate <-> 2-(Hydroxymethyl)phenol + D-Glucose 6-phosphate  (cytosol)
   Genes: k141_124_24

2. Glucose-6-phosphate phosphatase, EC 3.1.3.58, 3.1.3.9
   D-Glucose 6-phosphate + H2O -> D-Glucose + Phosphate  (cytosol)
   Genes: k141_115_58 or k141_140_56 or k141_153_107

3. GalMr_2
   Alpha D-glucose <-> D-Glucose  (cytosol)

4. Hexokinase (D-glucose:ATP), EC 2.7.1.1, 2.7.1.2
   ATP + D-Glucose -> ADP + D-Glucose 6-phosphate + H+  (cytosol)
   Genes: k141_196_13 or k141_226_26 or k141_88_6

5. Glucose-6-phosphate isomerase, EC 5.3.1.9
   D-Glucose 6-phosphate <-> D-Fructose 6-phosphate  (cytosol)
   Genes: k141_239_2

6. Fructose 6-phosphate aldolase, EC 4.1.2
   D-Fructose 6-phosphate <-> Dihydroxyacetone + Glyceraldehyde 3-phosphate  (cytosol)
   Genes: k141_140_53 or k141_76_52

7. Fructose-bisphosphate aldolase, EC 4.1.2.13
   D-Fructose 1,6-bisphosphate <-> Dihydroxyacetone phosphate + Glyceraldehyde 3-phosphate  (cytosol)
   Genes: k141_118_81 or k141_126_13 or k141_164_3 or k141_164_4 or k141_185_3 or k141_80_41 or k141_95_55

8. Triose-phosphate isomerase, EC 5.3.1.1
   Dihydroxyacetone phosphate <-> Glyceraldehyde 3-phosphate  (cytosol)
   Genes: k141_185_4 or k141_76_21

9. Glyceraldehyde-3-phosphate dehydrogenase, EC 1.2.1.12, 1.2.1.59
   Glyceraldehyde 3-phosphate + NAD+ + Phosphate <-> 3-Phospho-D-glyceroyl phosphate + H+ + NADH  (cytosol)
   Genes: k141_118_87 or k141_185_5 or k141_4_10

10. Glyceraldehyde-3-phosphate dehydrogenase (NAD(P)+) (phosphorylating), EC 1.2.1.13, 1.2.1.59
   3-Phospho-D-glyceroyl phosphate + H+ + NADPH -> Glyceraldehyde 3-phosphate + NADP+ + Phosphate  (cytosol)
   Genes: k141_185_5 or k141_4_10

11. GD3P2
   Glyceraldehyde 3-phosphate + H2O + NADP+ -> 3-Phospho-D-glycerate + 2 H+ + NADPH  (cytosol)
   Genes: k141_93_12

12. Phosphoglycerate kinase, EC 2.7.2.3
   3-Phospho-D-glycerate + ATP <-> 3-Phospho-D-glyceroyl phosphate + ADP  (cytosol)
   Genes: k141_185_4

13. Phosphoglycerate mutase, EC 5.4.2.1, 5.4.2.11, 5.4.2.12
   D-Glycerate 2-phosphate <-> 3-Phospho-D-glycerate  (cytosol)
   Genes: k141_140_126 or k141_174_16 or k141_95_11

14. Glucose 6 phosphate isomerase, EC 5.3.1.9
   Beta D glucose 6 phosphate <-> D-Fructose 6-phosphate  (cytosol)
   Genes: k141_239_2

15. Phosphofructokinase, EC 2.7.1.11
   ATP + D-Fructose 6-phosphate -> ADP + D-Fructose 1,6-bisphosphate + H+  (cytosol)
   Genes: k141_118_31 or k141_76_18 or (k141_118_31 and k141_76_18)

16. Fructose-bisphosphatase, EC 3.1.3.11
   D-Fructose 1,6-bisphosphate + H2O -> D-Fructose 6-phosphate + Phosphate  (cytosol)
   Genes: k141_180_12 or k141_185_13 or k141_192_20 or k141_19_18 or k141_264_12 or k141_76_27

17. Glucose-6-phosphateisomerase,glycosome
   Alpha-D-glucose 6 phosphate <-> D-Fructose 6-phosphate  (cytosol)
   Genes: k141_239_2

18. Alcohol dehydrogenase (ethanol, NADP), EC 1.1.1.1, 1.1.1.184, 1.1.1.2, 1.1.1.21, 1.1.1.71
   Ethanol + NADP+ <-> Acetaldehyde + H+ + NADPH  (cytosol)
   Genes: k141_113_24 or k141_129_10 or k141_167_12 or k141_189_23 or k141_264_24

19. Enolase, EC 4.2.1.11
   D-Glycerate 2-phosphate <-> H2O + Phosphoenolpyruvate  (cytosol)
   Genes: k141_262_97

20. Pyruvate kinase, EC 2.7.1.40
   ADP + H+ + Phosphoenolpyruvate -> ATP + Pyruvate  (cytosol)
   Genes: k141_118_163 or k141_226_50 or k141_233_20

21. L-lactate dehydrogenase, EC 1.1.1.27
   L-Lactate + NAD+ <-> H+ + NADH + Pyruvate  (cytosol)
   Genes: k141_126_38 or k141_95_4

22. Pyruvate dehydrogenase, EC 1.2.1.51, 1.2.4.1, 1.8.1.4, 2.3.1.12
   CoA + NAD+ + Pyruvate -> Acetyl-CoA + CO2 + NADH  (cytosol)
   Genes: k141_237_21 or (k141_140_159 and k141_237_23) or (k141_182_3 and k141_237_22) or (k141_237_21 and k141_237_22) or (k141_140_159 and k141_182_3 and k141_237_23) or (k141_237_21 and k141_237_22 and k141_237_23)

23. Pyruvate-ferredoxin oxidoreductase, EC 1.2.7.1, 1.2.7.11
   CoA + 2 Oxidized ferredoxin + Pyruvate -> Acetyl-CoA + CO2 + 2 Reduced ferredoxin + H+  (cytosol)
   Genes: k141_186_7

24. Phosphoenolpyruvate synthase, EC 2.7.9.2
   ATP + H2O + Pyruvate -> AMP + 2 H+ + Phosphoenolpyruvate + Phosphate  (cytosol)
   Genes: k141_118_11

25. Glucose-1-phosphatase, EC 3.1.3.10
   D-Glucose 1-phosphate + H2O -> D-Glucose + Phosphate  (cytosol)
   Genes: k141_153_107 or k141_180_12 or k141_189_19

26. Glucose-1-phosphatase, EC 3.1.3.10
   D-Glucose 1-phosphate + H2O -> D-Glucose + Phosphate  (periplasm)
   Genes: k141_204_35 or k141_226_133

27. Glycine-cleavage complex, EC 1.8.1.4
   Dihydrolipolprotein H2S2X + NAD+ -> H+ + Lipoylprotein S2X + NADH  (cytosol)
   Genes: k141_182_3 or k141_237_21 or (k141_237_21 and k141_76_69) or (k141_124_22 and k141_124_23 and k141_237_21)

28. Glucose-1-phosphate adenylyltransferase, EC 2.7.7.27
   ATP + D-Glucose 1-phosphate + H+ -> ADPglucose + Diphosphate  (cytosol)
   Genes: k141_218_89 or k141_89_18

29. Glucokinase/hexokinase (glc-A)
   ATP + Alpha D-glucose -> ADP + Alpha-D-glucose 6 phosphate + H+  (cytosol)
   Genes: k141_226_26

30. Phosphoenolpyruvate carboxykinase (GTP), EC 4.1.1.32
   GTP + Oxaloacetate -> CO2 + GDP + Phosphoenolpyruvate  (cytosol)
   Genes: k141_218_60

31. 1,4-alpha-glucan branching enzyme (glycogen -> bglycogen), EC 2.4.1.18
   Glycogen C6H10O5 -> Branching glycogen  (cytosol)
   Genes: k141_218_91

32. Glycogen debranching enzyme (bglycogen -> glycogen), EC 2.4.1.18
   Branching glycogen -> Glycogen C6H10O5  (cytosol)
   Genes: k141_218_90

Genes: k141_124_24, k141_113_24, k141_129_10, k141_167_12, k141_189_23, k141_264_24, k141_262_97, k141_140_53, k141_76_52, k141_118_81, k141_126_13, k141_164_3, k141_164_4, k141_185_3, k141_80_41, k141_95_55, k141_180_12, k141_185_13, k141_192_20, k141_19_18, k141_264_12, k141_76_27, k141_153_107, k141_189_19, k141_204_35, k141_226_133, k141_239_2, k141_115_58, k141_140_56, k141_118_87, k141_185_5, k141_4_10, k141_182_3, k141_237_21, k141_76_69, k141_124_22, k141_124_23, k141_93_12, k141_218_91, k141_218_90, k141_218_89, k141_89_18, k141_226_26, k141_196_13, k141_88_6, k141_126_38, k141_95_4, k141_140_159, k141_237_23, k141_237_22, k141_218_60, k141_118_31, k141_76_18, k141_185_4, k141_140_126, k141_174_16, k141_95_11, k141_186_7, k141_118_11, k141_118_163, k141_226_50, k141_233_20, k141_76_21

Subsystem: Glycolysis / Gluconeogenesis